Biosynthesis of enediyne antibiotics - Pseudonocardia sp. EC080625-04
KEGG pathway psee01059
Organism: Pseudonocardia sp. EC080625-04 (Prokaryotes > Bacteria > Actinomycetota > Pseudonocardia)
The steps and any description are KEGG's general ones. This genome's genes are matched to them by orthology.
Class: Metabolism > Metabolism of terpenoids and polyketides

Enediyne natural products are potent antitumor antibiotics produced by a variety of Actinomycetes. Enediyne has a unique structure consisting of three building blocks: aromatic, sugar and enediyne core. The enediyne core contains two acetylenic groups conjugated to a double bond in a 9- or 10-membered ring, and it is synthesized by an iterative type I polyketide synthase and other tailoring proteins. The 10-membered enediyne such as calicheamicin also contains an allylic trisulfide group, which acts as a trigger for diradical formation. This diagram shows the biosynthesis of C-1027, maduropeptin, neocarzinostatin, kedarcidin and calicheamicin. Some aromatic moieties are synthesized via iterative type I polyketide synthases, and others are derived from chorismate and aromatic amino acids such as tyrosine and azatyrosine. Finally, the aromatic and sugar building blocks are attached to the enediyne core by acyltransferases, condensation enzymes and glucosyltransferases.

Reactions:
- 2,7-Dihydroxy-5-methyl-1-naphthoate => 2-Hydroxy-7-methoxy-5-methyl-1-naphthoate. S-Adenosyl-L-methionine + 2,7-Dihydroxy-5-methyl-1-naphthoate <=> S-Adenosyl-L-homocysteine + 2-Hydroxy-7-methoxy-5-methyl-1-naphthoate (R10963, EC 2.1.1.303). Catalysed by 2,7-dihydroxy-5-methyl-1-naphthoate 7-O-methyltransferase: FRP1_29540, FRP1_30105.
- D-Mannose 1-phosphate <=> NDP-D-mannose (R11429). Catalysed by NDP-mannose synthase: FRP1_04305.

Other genes on the map:
- FRP1_20045: epoxide hydrolase [K21159]
